AGORA 1.03 Prevotella enoeca JCM 12259: Fructose and mannose metabolism
Organism: Prevotella enoeca JCM 12259
10 reactions and 12 genes.

- D-Fructose 1-phosphate <-> Dihydroxyacetone phosphate + D-Glyceraldehyde in the cytosol. D-Fructose 1-Phosphate D-Glyceraldehyde-3-Phosphate-Lyase (EC 4.1.2.13), encoded by g.242258.CDS.81.
- ATP + D-Glyceraldehyde -> ADP + Glyceraldehyde 3-phosphate + H+ in the cytosol. Triokinase (EC 2.7.1.28), encoded by g.242258.CDS.2616.
- ATP + D-Mannose -> ADP + H+ + D-Mannose 6-phosphate in the cytosol. Hexokinase (D-Mannose:ATP) (EC 2.7.1.1, 2.7.1.7), no gene assigned.
- D-Mannose 6-phosphate <-> D-Fructose 6-phosphate in the cytosol. Mannose-6-Phosphate Isomerase (EC 5.3.1.8), encoded by g.242258.CDS.2507.
- D-Mannose 1-phosphate <-> D-Mannose 6-phosphate in the cytosol. Phosphomannomutase (EC 5.4.2.8), encoded by g.242258.CDS.949.
- GDP + H+ + D-Mannose 1-phosphate -> GDP-alpha-D-mannose(2-) + phosphate in the cytosol. Mannose-1-Phosphate Guanylyltransferase (GDP) (EC 2.7.7.22), encoded by (g.242258.CDS.1630 or g.242258.CDS.171) or (g.242258.CDS.1630 or g.242258.CDS.171).
- GDP-alpha-D-mannose(2-) -> GDP-4-dehydro-6-deoxy-alpha-D-mannose(2-) + H2O in the cytosol. GDP-D-Mannose Dehydratase (EC 4.2.1.47), encoded by g.242258.CDS.1485.
- GDP-4-dehydro-6-deoxy-alpha-D-mannose(2-) + H+ + NADPH -> GDP-L-fucose(2-) + NADP+ in the cytosol. GDP-L-Fucose Synthase (EC 1.1.1.271), encoded by g.242258.CDS.995 or g.242258.CDS.1538.
- D-glucose <-> D-Fructose in the cytosol. xylose isomerase (EC 5.3.1.5), encoded by g.242258.CDS.1104.
- ATP + D-Fructose -> ADP + D-Fructose 6-phosphate + H+ in the cytosol. Hexokinase (D-Fructose:ATP) (EC 2.7.1.1, 2.7.1.4), encoded by g.242258.CDS.855 or g.242258.CDS.41.